Glycerolipid metabolism in an organism or community that the file does not name
Subsystem of iATCC19606 (hzauzqy/Exogenous-Nutrients), a genome-scale metabolic model of an organism or community that the file does not name. It holds 9 reactions and 12 genes.

1. ATP:glycerol 3-phosphotransferase, EC 2.7.1.30
   Glycerol + ATP -> sn-Glycerol 3-phosphate + ADP  (cytoplasm)
   Genes: COBRAProtein217

2. glycerol-3-phosphate acyltransferase, EC 2.3.1.15
   Acetyl-CoA + sn-Glycerol 3-phosphate -> 1-Acyl-sn-glycerol 3-phosphate + CoA  (cytoplasm)
   Genes: COBRAProtein810

3. acyl-CoA:1-acyl-sn-glycerol-3-phosphate 2-O-acyltransferase, EC 2.3.1.51
   Phosphatidate + CoA <-> Acyl-CoA + 1-Acyl-sn-glycerol 3-phosphate  (cytoplasm)
   Genes: COBRAProtein307

4. ATP:(R)-glycerate 3-phosphotransferase, EC 2.7.1.31
   D-Glycerate + ATP -> 3-Phospho-D-glycerate + ADP  (cytoplasm)
   Genes: COBRAProtein335

5. D-Glyceraldehyde:NAD+ oxidoreductase, EC 1.2.1.3
   NADH + D-Glycerate + H2O <-> D-Glyceraldehyde + NAD+ + H+  (cytoplasm)
   Genes: COBRAProtein186 or COBRAProtein187 or COBRAProtein188 or COBRAProtein185

6. triacylglycerol lipase, EC 3.1.1.3
   Triacylglycerol -> 1,2-Diacyl-sn-glycerol + 0.041 beta-hydroxy dodecanoic acid + 0.008 Octadecanoic acid + 0.375 (9Z)-Octadecenoic acid + 0.015 Decanoic acid + 0.003 Pentadecanoic acid + 0.003 Tetradecanoic acid + 0.016 Heptadecenoic acid + 0.017 Heptadecanoic acid + 0.281 Hexadecanoic acid + 0.048 Dodecanoic acid + 0.192 (9Z)-Hexadecenoic acid  (cytoplasm)
   Genes: COBRAProtein809 or COBRAProtein808

7. ATP:1,2-diacylglycerol 3-phosphotransferase, EC 2.7.1.107
   1,2-Diacyl-sn-glycerol + ATP -> Phosphatidate + ADP  (cytoplasm)
   Genes: COBRAProtein436

8. triacylglycerol lipase, EC 3.1.1.3
   1,2-Diacyl-sn-glycerol -> 0.041 beta-hydroxy dodecanoic acid + 0.008 Octadecanoic acid + 0.375 (9Z)-Octadecenoic acid + 0.015 Decanoic acid + 0.003 Pentadecanoic acid + 0.003 Tetradecanoic acid + 0.016 Heptadecenoic acid + 0.017 Heptadecanoic acid + Acylglycerol + 0.281 Hexadecanoic acid + 0.048 Dodecanoic acid + 0.192 (9Z)-Hexadecenoic acid  (cytoplasm)
   Genes: COBRAProtein809 or COBRAProtein808

9. bifunctional protein [wax ester synthase / acyl- CoA:diacylglycerol acyltransferase], EC 2.3.1.20
   Triacylglycerol + CoA -> 1,2-Diacyl-sn-glycerol + 0.041 beta-hydroxy dodecanoic acid + 0.008 Octadecanoic acid + 0.375 (9Z)-Octadecenoic acid + 0.015 Decanoic acid + 0.003 Pentadecanoic acid + 0.003 Tetradecanoic acid + 0.016 Heptadecenoic acid + 0.017 Heptadecanoic acid + 0.281 Hexadecanoic acid + 0.048 Dodecanoic acid + 0.192 (9Z)-Hexadecenoic acid  (cytoplasm)
   Genes: COBRAProtein811